A KEGG organism pathway
Organism: Acidihalobacter prosperus (Prokaryotes > Bacteria > other Gammaproteobacteria > Acidihalobacter)
Derived from the reference map by orthology, which does not show that the pathway is active here.

[Reaction sequence 1]
1) Acetyl-[acyl-carrier protein] + Malonyl-[acyl-carrier protein] => Acetoacetyl-[acp]. Acetyl-[acyl-carrier protein] + Malonyl-[acyl-carrier protein] <=> Acetoacetyl-[acp] + CO2 + Acyl-carrier protein (R04355, EC 2.3.1.179, 2.3.1.41). Catalysed by 3-oxoacyl-[acyl-carrier-protein] synthase I: BI364_02720, BI364_16280; 3-oxoacyl-[acyl-carrier-protein] synthase II: BI364_09130.
2) Acetoacetyl-[acp] => (3R)-3-Hydroxybutanoyl-[acyl-carrier protein]. (3R)-3-Hydroxybutanoyl-[acyl-carrier protein] + NADP+ <=> Acetoacetyl-[acp] + NADPH + H+ (R04533, EC 1.1.1.100). Catalysed by 3-oxoacyl-[acyl-carrier protein] reductase: fabG (BI364_09140), BI364_15330.
3) (3R)-3-Hydroxybutanoyl-[acyl-carrier protein] => But-2-enoyl-[acyl-carrier protein]. (3R)-3-Hydroxybutanoyl-[acyl-carrier protein] <=> But-2-enoyl-[acyl-carrier protein] + H2O (R04428, EC 4.2.1.59). Catalysed by 3-hydroxyacyl-[acyl-carrier protein] dehydratase / trans-2-decenoyl-[acyl-carrier protein] isomerase: BI364_02200, BI364_02715; 3-hydroxyacyl-[acyl-carrier-protein] dehydratase: BI364_10675, BI364_16260.
4) But-2-enoyl-[acyl-carrier protein] => Butyryl-[acp]. Butyryl-[acp] + NAD+ <=> But-2-enoyl-[acyl-carrier protein] + NADH + H+ (R04429, EC 1.3.1.9). Catalysed by enoyl-[acyl-carrier protein] reductase I: BI364_05590. Alternatively: Butyryl-[acp] + NADP+ <=> But-2-enoyl-[acyl-carrier protein] + NADPH + H+ (R04430, EC 1.3.1.10). Catalysed by enoyl-[acyl-carrier protein] reductase I: BI364_05590.
5) Butyryl-[acp] + Malonyl-[acyl-carrier protein] => 3-Oxohexanoyl-[acp]. Butyryl-[acp] + Malonyl-[acyl-carrier protein] <=> 3-Oxohexanoyl-[acp] + CO2 + Acyl-carrier protein (R04952, EC 2.3.1.179, 2.3.1.41). Catalysed by 3-oxoacyl-[acyl-carrier-protein] synthase I: BI364_02720, BI364_16280; 3-oxoacyl-[acyl-carrier-protein] synthase II: BI364_09130.
6) 3-Oxohexanoyl-[acp] => (3R)-3-Hydroxyhexanoyl-[acyl-carrier protein]. (3R)-3-Hydroxyhexanoyl-[acyl-carrier protein] + NADP+ <=> 3-Oxohexanoyl-[acp] + NADPH + H+ (R04953, EC 1.1.1.100). Catalysed by 3-oxoacyl-[acyl-carrier protein] reductase: fabG, BI364_15330.
7) (3R)-3-Hydroxyhexanoyl-[acyl-carrier protein] => trans-Hex-2-enoyl-[acp]. (3R)-3-Hydroxyhexanoyl-[acyl-carrier protein] <=> trans-Hex-2-enoyl-[acp] + H2O (R04954, EC 4.2.1.59). Catalysed by 3-hydroxyacyl-[acyl-carrier protein] dehydratase / trans-2-decenoyl-[acyl-carrier protein] isomerase: BI364_02200, BI364_02715; 3-hydroxyacyl-[acyl-carrier-protein] dehydratase: BI364_10675, BI364_16260.
8) trans-Hex-2-enoyl-[acp] => Hexanoyl-[acp]. Hexanoyl-[acp] + NAD+ <=> trans-Hex-2-enoyl-[acp] + NADH + H+ (R04955, EC 1.3.1.9). Catalysed by enoyl-[acyl-carrier protein] reductase I: BI364_05590. Alternatively: Hexanoyl-[acp] + NADP+ <=> trans-Hex-2-enoyl-[acp] + NADPH + H+ (R04956, EC 1.3.1.10). Catalysed by enoyl-[acyl-carrier protein] reductase I: BI364_05590.
9) Hexanoyl-[acp] + Malonyl-[acyl-carrier protein] => 3-Oxooctanoyl-[acp]. Hexanoyl-[acp] + Malonyl-[acyl-carrier protein] <=> 3-Oxooctanoyl-[acp] + CO2 + Acyl-carrier protein (R04957, EC 2.3.1.179, 2.3.1.41). Catalysed by 3-oxoacyl-[acyl-carrier-protein] synthase I: BI364_02720, BI364_16280; 3-oxoacyl-[acyl-carrier-protein] synthase II: BI364_09130.
10) 3-Oxooctanoyl-[acp] => (3R)-3-Hydroxyoctanoyl-[acyl-carrier protein]. (3R)-3-Hydroxyoctanoyl-[acyl-carrier protein] + NADP+ <=> 3-Oxooctanoyl-[acp] + NADPH + H+ (R04536, EC 1.1.1.100). Catalysed by 3-oxoacyl-[acyl-carrier protein] reductase: fabG, BI364_15330.
11) (3R)-3-Hydroxyoctanoyl-[acyl-carrier protein] => trans-Oct-2-enoyl-[acp]. (3R)-3-Hydroxyoctanoyl-[acyl-carrier protein] <=> trans-Oct-2-enoyl-[acp] + H2O (R04537, EC 4.2.1.59). Catalysed by 3-hydroxyacyl-[acyl-carrier protein] dehydratase / trans-2-decenoyl-[acyl-carrier protein] isomerase: BI364_02200, BI364_02715; 3-hydroxyacyl-[acyl-carrier-protein] dehydratase: BI364_10675, BI364_16260.
12) trans-Oct-2-enoyl-[acp] => Octanoyl-[acp]. Octanoyl-[acp] + NAD+ <=> trans-Oct-2-enoyl-[acp] + NADH + H+ (R04958, EC 1.3.1.9). Catalysed by enoyl-[acyl-carrier protein] reductase I: BI364_05590. Alternatively: Octanoyl-[acp] + NADP+ <=> trans-Oct-2-enoyl-[acp] + NADPH + H+ (R04959, EC 1.3.1.10). Catalysed by enoyl-[acyl-carrier protein] reductase I: BI364_05590.
13) Octanoyl-[acp] + Malonyl-[acyl-carrier protein] => 3-Oxodecanoyl-[acp]. Octanoyl-[acp] + Malonyl-[acyl-carrier protein] <=> 3-Oxodecanoyl-[acp] + CO2 + Acyl-carrier protein (R04960, EC 2.3.1.179, 2.3.1.41). Catalysed by 3-oxoacyl-[acyl-carrier-protein] synthase I: BI364_02720, BI364_16280; 3-oxoacyl-[acyl-carrier-protein] synthase II: BI364_09130.
14) 3-Oxodecanoyl-[acp] => (3R)-3-Hydroxydecanoyl-[acyl-carrier protein]. (3R)-3-Hydroxydecanoyl-[acyl-carrier protein] + NADP+ <=> 3-Oxodecanoyl-[acp] + NADPH (R04534, EC 1.1.1.100). Catalysed by 3-oxoacyl-[acyl-carrier protein] reductase: fabG, BI364_15330.
15) (3R)-3-Hydroxydecanoyl-[acyl-carrier protein] => trans-Dec-2-enoyl-[acp]. (3R)-3-Hydroxydecanoyl-[acyl-carrier protein] <=> trans-Dec-2-enoyl-[acp] + H2O (R04535, EC 4.2.1.59). Catalysed by 3-hydroxyacyl-[acyl-carrier protein] dehydratase / trans-2-decenoyl-[acyl-carrier protein] isomerase: BI364_02200, BI364_02715; 3-hydroxyacyl-[acyl-carrier-protein] dehydratase: BI364_10675, BI364_16260.
16) trans-Dec-2-enoyl-[acp] => Decanoyl-[acp]. Decanoyl-[acp] + NAD+ <=> trans-Dec-2-enoyl-[acp] + NADH + H+ (R04961, EC 1.3.1.9). Catalysed by enoyl-[acyl-carrier protein] reductase I: BI364_05590. Alternatively: Decanoyl-[acp] + NADP+ <=> trans-Dec-2-enoyl-[acp] + NADPH + H+ (R04962, EC 1.3.1.10). Catalysed by enoyl-[acyl-carrier protein] reductase I: BI364_05590.
17) Decanoyl-[acp] + Malonyl-[acyl-carrier protein] => 3-Oxododecanoyl-[acp]. Decanoyl-[acp] + Malonyl-[acyl-carrier protein] <=> 3-Oxododecanoyl-[acp] + CO2 + Acyl-carrier protein (R04963, EC 2.3.1.179, 2.3.1.41). Catalysed by 3-oxoacyl-[acyl-carrier-protein] synthase I: BI364_02720, BI364_16280; 3-oxoacyl-[acyl-carrier-protein] synthase II: BI364_09130.
18) 3-Oxododecanoyl-[acp] => (3R)-3-Hydroxydodecanoyl-[acyl-carrier protein]. (3R)-3-Hydroxydodecanoyl-[acyl-carrier protein] + NADP+ <=> 3-Oxododecanoyl-[acp] + NADPH + H+ (R04964, EC 1.1.1.100). Catalysed by 3-oxoacyl-[acyl-carrier protein] reductase: fabG, BI364_15330.
19) (3R)-3-Hydroxydodecanoyl-[acyl-carrier protein] => trans-Dodec-2-enoyl-[acp]. (3R)-3-Hydroxydodecanoyl-[acyl-carrier protein] <=> trans-Dodec-2-enoyl-[acp] + H2O (R04965, EC 4.2.1.59). Catalysed by 3-hydroxyacyl-[acyl-carrier protein] dehydratase / trans-2-decenoyl-[acyl-carrier protein] isomerase: BI364_02200, BI364_02715; 3-hydroxyacyl-[acyl-carrier-protein] dehydratase: BI364_10675, BI364_16260.
20) trans-Dodec-2-enoyl-[acp] => Dodecanoyl-[acyl-carrier protein]. Dodecanoyl-[acyl-carrier protein] + NAD+ <=> trans-Dodec-2-enoyl-[acp] + NADH + H+ (R04724, EC 1.3.1.9). Catalysed by enoyl-[acyl-carrier protein] reductase I: BI364_05590. Alternatively: Dodecanoyl-[acyl-carrier protein] + NADP+ <=> trans-Dodec-2-enoyl-[acp] + NADPH + H+ (R04725, EC 1.3.1.10). Catalysed by enoyl-[acyl-carrier protein] reductase I: BI364_05590.
21) Dodecanoyl-[acyl-carrier protein] + Malonyl-[acyl-carrier protein] => 3-Oxotetradecanoyl-[acp]. Dodecanoyl-[acyl-carrier protein] + Malonyl-[acyl-carrier protein] <=> 3-Oxotetradecanoyl-[acp] + CO2 + Acyl-carrier protein (R04726, EC 2.3.1.179, 2.3.1.41). Catalysed by 3-oxoacyl-[acyl-carrier-protein] synthase I: BI364_02720, BI364_16280; 3-oxoacyl-[acyl-carrier-protein] synthase II: BI364_09130.
22) 3-Oxotetradecanoyl-[acp] => (3R)-3-Hydroxytetradecanoyl-[acyl-carrier protein]. (3R)-3-Hydroxytetradecanoyl-[acyl-carrier protein] + NADP+ <=> 3-Oxotetradecanoyl-[acp] + NADPH + H+ (R04566, EC 1.1.1.100). Catalysed by 3-oxoacyl-[acyl-carrier protein] reductase: fabG, BI364_15330.
23) (3R)-3-Hydroxytetradecanoyl-[acyl-carrier protein] => trans-Tetradec-2-enoyl-[acp]. (3R)-3-Hydroxytetradecanoyl-[acyl-carrier protein] <=> trans-Tetradec-2-enoyl-[acp] + H2O (R04568, EC 4.2.1.59). Catalysed by 3-hydroxyacyl-[acyl-carrier protein] dehydratase / trans-2-decenoyl-[acyl-carrier protein] isomerase: BI364_02200, BI364_02715; 3-hydroxyacyl-[acyl-carrier-protein] dehydratase: BI364_10675, BI364_16260.
24) trans-Tetradec-2-enoyl-[acp] => Tetradecanoyl-[acp]. Tetradecanoyl-[acp] + NAD+ <=> trans-Tetradec-2-enoyl-[acp] + NADH + H+ (R04966, EC 1.3.1.9). Catalysed by enoyl-[acyl-carrier protein] reductase I: BI364_05590. Alternatively: Tetradecanoyl-[acp] + NADP+ <=> trans-Tetradec-2-enoyl-[acp] + NADPH + H+ (R04967, EC 1.3.1.10). Catalysed by enoyl-[acyl-carrier protein] reductase I: BI364_05590.
25) Tetradecanoyl-[acp] + Malonyl-[acyl-carrier protein] => 3-Oxohexadecanoyl-[acp]. Tetradecanoyl-[acp] + Malonyl-[acyl-carrier protein] <=> 3-Oxohexadecanoyl-[acp] + CO2 + Acyl-carrier protein (R04968, EC 2.3.1.179, 2.3.1.41). Catalysed by 3-oxoacyl-[acyl-carrier-protein] synthase I: BI364_02720, BI364_16280; 3-oxoacyl-[acyl-carrier-protein] synthase II: BI364_09130.
26) 3-Oxohexadecanoyl-[acp] => (3R)-3-Hydroxypalmitoyl-[acyl-carrier protein]. (3R)-3-Hydroxypalmitoyl-[acyl-carrier protein] + NADP+ <=> 3-Oxohexadecanoyl-[acp] + NADPH + H+ (R04543, EC 1.1.1.100). Catalysed by 3-oxoacyl-[acyl-carrier protein] reductase: fabG, BI364_15330.
27) (3R)-3-Hydroxypalmitoyl-[acyl-carrier protein] => trans-Hexadec-2-enoyl-[acp]. (3R)-3-Hydroxypalmitoyl-[acyl-carrier protein] <=> trans-Hexadec-2-enoyl-[acp] + H2O (R04544, EC 4.2.1.59). Catalysed by 3-hydroxyacyl-[acyl-carrier protein] dehydratase / trans-2-decenoyl-[acyl-carrier protein] isomerase: BI364_02200, BI364_02715; 3-hydroxyacyl-[acyl-carrier-protein] dehydratase: BI364_10675, BI364_16260.
28) trans-Hexadec-2-enoyl-[acp] => Hexadecanoyl-[acp]. Hexadecanoyl-[acp] + NAD+ <=> trans-Hexadec-2-enoyl-[acp] + NADH + H+ (R04969, EC 1.3.1.9). Catalysed by enoyl-[acyl-carrier protein] reductase I: BI364_05590. Alternatively: Hexadecanoyl-[acp] + NADP+ <=> trans-Hexadec-2-enoyl-[acp] + NADPH + H+ (R04970, EC 1.3.1.10). Catalysed by enoyl-[acyl-carrier protein] reductase I: BI364_05590.

[Reaction sequence 2 (genes listed for only part of it)]
1) Acetyl-CoA => Malonyl-CoA. ATP + Acetyl-CoA + HCO3- <=> ADP + Orthophosphate + Malonyl-CoA (R00742, EC 6.4.1.2). Catalysed by acetyl-CoA carboxylase, biotin carboxylase subunit: BI364_02535; acetyl-CoA carboxylase carboxyl transferase subunit alpha: BI364_09775; acetyl-CoA carboxylase carboxyl transferase subunit beta: BI364_05440; acetyl-CoA carboxylase biotin carboxyl carrier protein: BI364_02540.
2) Malonyl-CoA => Malonyl-[acyl-carrier protein]. Malonyl-CoA + Acyl-carrier protein <=> CoA + Malonyl-[acyl-carrier protein] (R01626, EC 2.3.1.39). Catalysed by [acyl-carrier-protein] S-malonyltransferase: BI364_09145.
3) From the substrate of step 1: Acetyl-CoA => Acetyl-[acyl-carrier protein]. Reaction R01624. No gene is listed for this step.
4) Acetyl-[acyl-carrier protein] + Malonyl-[acyl-carrier protein] => Acetoacetyl-[acp]. Reaction R04355 (BI364_02720, BI364_16280, BI364_09130), as in step 1 of reaction sequence 1.
* Alternative to steps 3-4: Acetyl-CoA + Malonyl-[acyl-carrier protein] => Acetoacetyl-[acp]. Acetyl-CoA + Malonyl-[acyl-carrier protein] <=> Acetoacetyl-[acp] + CoA + CO2 (R10707, EC 2.3.1.180). Catalysed by 3-oxoacyl-[acyl-carrier-protein] synthase III: BI364_08490.

[Further reactions]
* 3-Oxohexanoyl-CoA <=> Butanoyl-CoA + Acetyl-CoA. Acetyl-CoA + Butanoyl-CoA <=> CoA + 3-Oxohexanoyl-CoA (R01177, EC 2.3.1.9). Catalysed by acetyl-CoA C-acetyltransferase: BI364_06195.
* Acetoacetyl-CoA <=> Acetyl-CoA. 2 Acetyl-CoA <=> CoA + Acetoacetyl-CoA (R00238, EC 2.3.1.9). Catalysed by acetyl-CoA C-acetyltransferase: BI364_06195.
* Hexadecanoic acid => Palmitoyl-CoA. ATP + Hexadecanoic acid + CoA <=> AMP + Palmitoyl-CoA + Diphosphate (R01280, EC 6.2.1.3). Catalysed by long-chain-fatty-acid---CoA ligase: BI364_16910.
* Hexadecanoyl-[acp] => 3-Oxostearoyl-[acp]. Hexadecanoyl-[acp] + Malonyl-[acyl-carrier protein] <=> 3-Oxostearoyl-[acp] + Acyl-carrier protein + CO2 (R07762, EC 2.3.1.179, 2.3.1.41). Catalysed by 3-oxoacyl-[acyl-carrier-protein] synthase I: BI364_02720, BI364_16280; 3-oxoacyl-[acyl-carrier-protein] synthase II: BI364_09130.
* 3-Oxostearoyl-[acp] => (3R)-3-Hydroxyoctadecanoyl-[acyl-carrier protein]. 3-Oxostearoyl-[acp] + NADPH + H+ <=> (3R)-3-Hydroxyoctadecanoyl-[acyl-carrier protein] + NADP+ (R07763, EC 1.1.1.100). Catalysed by 3-oxoacyl-[acyl-carrier protein] reductase: fabG, BI364_15330.
* (3R)-3-Hydroxyoctadecanoyl-[acyl-carrier protein] => (2E)-Octadecenoyl-[acp]. (3R)-3-Hydroxyoctadecanoyl-[acyl-carrier protein] <=> (2E)-Octadecenoyl-[acp] + H2O (R07764, EC 2.3.1.-, 4.2.1.-). Catalysed by 3-hydroxyacyl-[acyl-carrier-protein] dehydratase: BI364_10675, BI364_16260.
* (2E)-Octadecenoyl-[acp] => Octadecanoyl-[acyl-carrier protein]. (2E)-Octadecenoyl-[acp] + NADH + H+ <=> Octadecanoyl-[acyl-carrier protein] + NAD+ (R07765, EC 1.3.1.9). Catalysed by enoyl-[acyl-carrier protein] reductase I: BI364_05590.
* Links Stearoyl-CoA and Oleoyl-CoA. Stearoyl-CoA + 2 Ferrocytochrome b5 + Oxygen + 2 H+ <=> Oleoyl-CoA + 2 Ferricytochrome b5 + 2 H2O (R02222, EC 1.14.19.1). Catalysed by stearoyl-CoA desaturase (Delta-9 desaturase): BI364_02370.

Name of this pathway: Fatty acid metabolism - Acidihalobacter prosperus
KEGG pathway aprs01212
Class: Pathway map

[Modules complete in this genome]
* beta-Oxidation, acyl-CoA synthesis (M00086)
* Fatty acid biosynthesis, initiation (M00082)
* Fatty acid biosynthesis, elongation (M00083)
